One subsystem of SRR9220400.asm1 (Gibbons-Lab/2021_microbiome_course_data), a genome-scale metabolic model of an organism or community that the file does not name: 10 reactions and 1 gene.
The model file names no subsystems; reactions are grouped by the subsystem or pathway that their identifiers have in BiGG, VMH, KEGG or MetaCyc, so a group may be only a fragment of its pathway.

1. Toluene monooxygenase  pWW0, EC 1.14.13.-
   H+ + NADH + O2 + P-methyltoluene → 4-methylbenzyl alcohol + H2O + NAD+  (cytosol)

2. Benzyl alcohol dehydrogenase, EC 1.1.1.21, 1.1.1.90
   4-methylbenzyl alcohol + NAD+ → P-methylbenzaldehyde + H+ + NADH  (cytosol)

3. Benzaldehyde dehydrogenase, EC 1.2.1.28, 1.2.1.3, 1.2.1.7
   P-methylbenzaldehyde + H2O + NAD+ → 2 H+ + NADH + P-toluate  (cytosol)

4. Benzoate 1 2 dioxygenase, EC 1.14.12.-, 1.14.12.10
   H+ + NADH + O2 + P-toluate → Cis-1,2-Dihydroxy-4-methylcyclohexa-3,5-diene-1-carboxylate + NAD+  (cytosol)

5. 1 2 dihydrodihydroxybenzoate dehydrogenase, EC 1.3.1.67
   Cis-1,2-Dihydroxy-4-methylcyclohexa-3,5-diene-1-carboxylate + NAD+ → 4-Methylcatechol + CO2 + NADH  (cytosol)

6. Catechol 2 3 dioxygenase, EC 1.13.11.2
   4-Methylcatechol + O2 → H+ + 2-Hydroxy-5-methyl-cis,cis-muconic semialdehyde  (cytosol)

7. 2 hydroxymuconic semi aldehyde  p xylene, EC 3.7.1.9
   H2O + 2-Hydroxy-5-methyl-cis,cis-muconic semialdehyde → 2-Hydroxy-cis-hex-2,4-dienoate + Formate + H+  (cytosol)

8. 2 oxopent 4 enoate hydratase p xylene, EC 4.2.1.132, 4.2.1.80
   2-Hydroxy-cis-hex-2,4-dienoate + H2O → 4-Hydroxy-2-oxohexanoic acid  (cytosol)

9. 4-hydroxy-2-oxopentanoate aldolase(p-xylene), EC 4.1.2.n4, 4.1.3.39, 4.1.3.43
   4-Hydroxy-2-oxohexanoic acid → Propanal + Pyruvate  (cytosol)
   Genes: k141_154_135

10. Toluene monooxygenase  pWW0, EC 1.14.13, 1.14.13.
   H+ + NADH + O2 + Toluene → Benzyl alcohol + H2O + NAD+  (cytosol)

Subsystem: Aromatic Compounds Degradation, Toluene Pathway